HeartModel (csbl/Jenior_RIPTiDe_2020): Transport (part 2 of 6)
Organism: Homo sapiens
1371 reactions and 317 genes.

- H+ [cytosol] + pyruvate [cytosol] ⇌ H+ [compartment p] + pyruvate [compartment p]. RCR20123, encoded by SLC16A1 or SLC16A3 or SLC16A7 or SLC16A6 or SLC16A4 or SLC16A8 or SLC16A5. PMID 12705896, 12739169, 9786900.
- H+ [cytosol] + pyruvate [cytosol] → H+ [mitochondrion] + pyruvate [mitochondrion]. RCR20136, encoded by MPC2 or MPC1. PMID 14598172, 6987111.
- 2-hydroxybutyrate [cytosol] + pyruvate [compartment s] ⇌ 2-hydroxybutyrate [compartment s] + pyruvate [cytosol]. RCR41458, encoded by SLC16A1 or SLC16A3 or SLC16A7 or SLC16A6 or SLC16A4 or SLC16A8 or SLC16A5. PMID 12739169.
- 2-hydroxybutyrate [cytosol] + retinoate [compartment s] ⇌ 2-hydroxybutyrate [compartment s] + retinoate [cytosol]. RCR40046, encoded by SLC16A1 or SLC16A3 or SLC16A7 or SLC16A6 or SLC16A4 or SLC16A8 or SLC16A5. PMID 12739169.
- 2-hydroxybutyrate [compartment s] + H+ [compartment s] → 2-hydroxybutyrate [cytosol] + H+ [cytosol]. RCR40076, encoded by SLC16A1 or SLC16A3 or SLC16A7. PMID 10510291, 11101640, 12739169, 7835905, 8476015, 9425115, 9508842, 9649795, 9786900, 9824713.
- 2-hydroxybutyrate [cytosol] + L-lactate [compartment s] ⇌ 2-hydroxybutyrate [compartment s] + L-lactate [cytosol]. RCR40267, encoded by SLC16A1 or SLC16A3 or SLC16A7 or SLC16A6 or SLC16A4 or SLC16A8 or SLC16A5.
- 2-hydroxybutyrate [cytosol] + propanoate [compartment s] ⇌ 2-hydroxybutyrate [compartment s] + propanoate [cytosol]. RCR40529, encoded by SLC16A1 or SLC16A3 or SLC16A7 or SLC16A6 or SLC16A4 or SLC16A8 or SLC16A5. PMID 12739169.
- 2-hydroxybutyrate [cytosol] + formate [compartment s] ⇌ 2-hydroxybutyrate [compartment s] + formate [cytosol]. RCR41459, encoded by SLC16A1 or SLC16A3 or SLC16A7 or SLC16A6 or SLC16A4 or SLC16A8 or SLC16A5. PMID 12739169.
- formate [cytosol] + pyruvate [compartment s] ⇌ formate [compartment s] + pyruvate [cytosol]. RCR41462, encoded by SLC16A1 or SLC16A3 or SLC16A7 or SLC16A6 or SLC16A4 or SLC16A8 or SLC16A5. PMID 12739169.
- AKG [cytosol] + formate [compartment s] ⇌ AKG [compartment s] + formate [cytosol]. RCR41468, encoded by SLC16A1 or SLC16A3 or SLC16A7 or SLC16A6 or SLC16A4 or SLC16A8 or SLC16A5. PMID 12739169.
- AKG [cytosol] + butyrate [compartment s] ⇌ AKG [compartment s] + butyrate [cytosol]. RCR40034, encoded by SLC16A1 or SLC16A3 or SLC16A7 or SLC16A6 or SLC16A4 or SLC16A8 or SLC16A5. PMID 12739169.
- AKG [cytosol] + retinoate [compartment s] ⇌ AKG [compartment s] + retinoate [cytosol]. RCR40047, encoded by SLC16A1 or SLC16A3 or SLC16A7 or SLC16A6 or SLC16A4 or SLC16A8 or SLC16A5. PMID 12739169.
- AKG [cytosol] + L-lactate [compartment s] ⇌ AKG [compartment s] + L-lactate [cytosol]. RCR40268, encoded by SLC16A1 or SLC16A3 or SLC16A7 or SLC16A6 or SLC16A4 or SLC16A8 or SLC16A5.
- AKG [cytosol] + propanoate [compartment s] ⇌ AKG [compartment s] + propanoate [cytosol]. RCR40530, encoded by SLC16A1 or SLC16A3 or SLC16A7 or SLC16A6 or SLC16A4 or SLC16A8 or SLC16A5. PMID 12739169.
- AKG [cytosol] + pyruvate [compartment s] ⇌ AKG [compartment s] + pyruvate [cytosol]. RCR41460, encoded by SLC16A1 or SLC16A3 or SLC16A7 or SLC16A6 or SLC16A4 or SLC16A8 or SLC16A5. PMID 12739169.
- acetate [cytosol] + pyruvate [compartment s] ⇌ acetate [compartment s] + pyruvate [cytosol]. RCR41461, encoded by SLC16A1 or SLC16A3 or SLC16A7 or SLC16A6 or SLC16A4 or SLC16A8 or SLC16A5. PMID 12739169.
- acetate [cytosol] + butyrate [compartment s] ⇌ acetate [compartment s] + butyrate [cytosol]. RCR40037, encoded by SLC16A1 or SLC16A3 or SLC16A7 or SLC16A6 or SLC16A4 or SLC16A8 or SLC16A5. PMID 12739169.
- acetate [cytosol] + retinoate [compartment s] ⇌ acetate [compartment s] + retinoate [cytosol]. RCR40048, encoded by SLC16A1 or SLC16A3 or SLC16A7 or SLC16A6 or SLC16A4 or SLC16A8 or SLC16A5. PMID 12739169.
- acetate [compartment s] + H+ [compartment s] → acetate [cytosol] + H+ [cytosol]. RCR40062, encoded by SLC16A1 or SLC16A3 or SLC16A7 or SLC16A6 or SLC16A4 or SLC16A8 or SLC16A5. PMID 9651205.
- acetate [compartment s] + L-lactate [cytosol] ⇌ acetate [cytosol] + L-lactate [compartment s]. RCR40269, encoded by SLC16A1 or SLC16A3 or SLC16A7 or SLC16A6 or SLC16A4 or SLC16A8 or SLC16A5.
- acetate [cytosol] + propanoate [compartment s] ⇌ acetate [compartment s] + propanoate [cytosol]. RCR40531, encoded by SLC16A1 or SLC16A3 or SLC16A7 or SLC16A6 or SLC16A4 or SLC16A8 or SLC16A5. PMID 12739169.
- acetate [cytosol] + formate [compartment s] ⇌ acetate [compartment s] + formate [cytosol]. RCR41469, encoded by SLC16A1 or SLC16A3 or SLC16A7 or SLC16A6 or SLC16A4 or SLC16A8 or SLC16A5. PMID 12739169.
- formate [cytosol] + propanoate [compartment s] ⇌ formate [compartment s] + propanoate [cytosol]. RCR41470, encoded by SLC16A1 or SLC16A3 or SLC16A7 or SLC16A6 or SLC16A4 or SLC16A8 or SLC16A5. PMID 12739169.
- formate [compartment s] + L-lactate [cytosol] ⇌ formate [cytosol] + L-lactate [compartment s]. RCR41471, encoded by SLC16A1 or SLC16A3 or SLC16A7 or SLC16A6 or SLC16A4 or SLC16A8 or SLC16A5.
- butyrate [cytosol] + formate [compartment s] ⇌ butyrate [compartment s] + formate [cytosol]. RCR41472, encoded by SLC16A1 or SLC16A3 or SLC16A7 or SLC16A6 or SLC16A4 or SLC16A8 or SLC16A5. PMID 12739169.
- butyrate [compartment s] ⇌ butyrate [cytosol]. RCR40028, encoded by FABP1 or FABP2 or FABP3 or FABP5 or FABP6 or FABP7 or SLC27A1 or CD36 or SLC27A4 or FABP9 or FABP12 or SLC27A3 or FABP4 or SLC27A6.
- butyrate [cytosol] + retinoate [compartment s] ⇌ butyrate [compartment s] + retinoate [cytosol]. RCR40049, encoded by SLC16A1 or SLC16A3 or SLC16A7 or SLC16A6 or SLC16A4 or SLC16A8 or SLC16A5. PMID 12739169.
- butyrate [compartment s] + L-lactate [cytosol] ⇌ butyrate [cytosol] + L-lactate [compartment s]. RCR40270, encoded by SLC16A1 or SLC16A3 or SLC16A7 or SLC16A6 or SLC16A4 or SLC16A8 or SLC16A5.
- butyrate [cytosol] + propanoate [compartment s] ⇌ butyrate [compartment s] + propanoate [cytosol]. RCR40533, encoded by SLC16A1 or SLC16A3 or SLC16A7 or SLC16A6 or SLC16A4 or SLC16A8 or SLC16A5. PMID 12739169.
- butyrate [cytosol] + pyruvate [compartment s] ⇌ butyrate [compartment s] + pyruvate [cytosol]. RCR41465, encoded by SLC16A1 or SLC16A3 or SLC16A7 or SLC16A6 or SLC16A4 or SLC16A8 or SLC16A5. PMID 12739169.
- propanoate [cytosol] + pyruvate [compartment s] ⇌ propanoate [compartment s] + pyruvate [cytosol]. RCR41463, encoded by SLC16A1 or SLC16A3 or SLC16A7 or SLC16A6 or SLC16A4 or SLC16A8 or SLC16A5. PMID 12739169.
- L-lactate [cytosol] + propanoate [compartment s] ⇌ L-lactate [compartment s] + propanoate [cytosol]. RCR40532, encoded by SLC16A1 or SLC16A3 or SLC16A7 or SLC16A6 or SLC16A4 or SLC16A8 or SLC16A5.
- H+ [compartment s] + L-lactate [compartment s] → H+ [cytosol] + L-lactate [cytosol]. RCR40265, encoded by SLC16A1 or SLC16A3 or SLC16A7 or SLC16A6 or SLC16A4 or SLC16A8 or SLC16A5.
- H+ [cytosol] + L-lactate [cytosol] ⇌ H+ [compartment p] + L-lactate [compartment p]. RCR20299, encoded by SLC16A1.
- H+ [cytosol] + L-lactate [cytosol] → H+ [mitochondrion] + L-lactate [mitochondrion]. RCR20598, encoded by SLC16A1.
- L-lactate [cytosol] + retinoate [compartment s] ⇌ L-lactate [compartment s] + retinoate [cytosol]. RCR40271, encoded by SLC16A1 or SLC16A3 or SLC16A7 or SLC16A6 or SLC16A4 or SLC16A8 or SLC16A5.
- L-lactate [cytosol] + pyruvate [compartment s] ⇌ L-lactate [compartment s] + pyruvate [cytosol]. RCR41464, encoded by SLC16A1 or SLC16A3 or SLC16A7 or SLC16A6 or SLC16A4 or SLC16A8 or SLC16A5.
- pyruvate [cytosol] + retinoate [compartment s] ⇌ pyruvate [compartment s] + retinoate [cytosol]. RCR41466, encoded by SLC16A1 or SLC16A3 or SLC16A7 or SLC16A6 or SLC16A4 or SLC16A8 or SLC16A5. PMID 12739169.
- H+ [compartment s] + pyruvate [compartment s] → H+ [cytosol] + pyruvate [cytosol]. RCR40978, encoded by SLC16A1 or SLC16A3 or SLC16A7 or SLC16A6 or SLC16A4 or SLC16A8 or SLC16A5. PMID 10510291, 11101640, 12739169, 7835905, 8476015, 9425115, 9508842, 9649795, 9786900, 9824713.
- retinoate [cytosol] ⇌ retinoate [compartment s]. RCR40053, no gene assigned. PMID 8630327.
- propanoate [cytosol] + retinoate [compartment s] ⇌ propanoate [compartment s] + retinoate [cytosol]. RCR40534, encoded by SLC16A1 or SLC16A3 or SLC16A7 or SLC16A6 or SLC16A4 or SLC16A8 or SLC16A5. PMID 12739169.
- formate [cytosol] + retinoate [compartment s] ⇌ formate [compartment s] + retinoate [cytosol]. RCR41473, encoded by SLC16A1 or SLC16A3 or SLC16A7 or SLC16A6 or SLC16A4 or SLC16A8 or SLC16A5. PMID 12739169.
- 2 chloride [compartment s] + formate [cytosol] → 2 chloride [cytosol] + formate [compartment s]. RCR41574, encoded by SLC26A6. PMID 12759755.
- GSH [cytosol] ⇌ GSH [endoplasmic reticulum]. RCR20044, no gene assigned.
- GSH [cytosol] + Pi [mitochondrion] ⇌ GSH [mitochondrion] + Pi [cytosol]. RCR20265, encoded by SLC25A10. PMID 15845418, 16600197, 9639574.
- ATP [cytosol] + GSH [cytosol] + H2O [cytosol] → ADP [cytosol] + GSH [compartment s] + Pi [cytosol]. RCR40228, encoded by ABCC5.
- alanine [compartment s] + chloride [compartment s] + 2 Na+ [compartment s] → alanine [cytosol] + chloride [cytosol] + 2 Na+ [cytosol]. RCR41607, encoded by SLC6A9 or SLC6A14.
- chloride [compartment s] + histidine [compartment s] + 2 Na+ [compartment s] → chloride [cytosol] + histidine [cytosol] + 2 Na+ [cytosol]. RCR41609, encoded by SLC6A9 or SLC6A14.
- H+ [cytosol] + histidine [cytosol] + ornithine [mitochondrion] → H+ [mitochondrion] + histidine [mitochondrion] + ornithine [cytosol]. RCR20107, encoded by SLC25A15 or SLC25A2.
- H+ [cytosol] + histidine [mitochondrion] + ornithine [cytosol] → H+ [mitochondrion] + histidine [cytosol] + ornithine [mitochondrion]. RCR20108, encoded by SLC25A15 or SLC25A2.
- glycine [compartment s] + histidine [cytosol] + Na+ [compartment s] → glycine [cytosol] + histidine [compartment s] + Na+ [cytosol]. RCR41332, encoded by SLC7A6.
- glycine [cytosol] + methionine [compartment s] ⇌ glycine [compartment s] + methionine [cytosol]. RCR41040, encoded by SLC7A5.
- glycine [cytosol] + leucine [compartment s] ⇌ glycine [compartment s] + leucine [cytosol]. RCR41041, encoded by SLC7A5.
- glycine [cytosol] + isoleucine [compartment s] ⇌ glycine [compartment s] + isoleucine [cytosol]. RCR41042, encoded by SLC7A5.
- glutamine [cytosol] + glycine [compartment s] + Na+ [compartment s] → glutamine [compartment s] + glycine [cytosol] + Na+ [cytosol]. RCR41090, encoded by SLC7A5 or SLC7A6.
- glutamine [cytosol] + valine [compartment s] ⇌ glutamine [compartment s] + valine [cytosol]. RCR40498, encoded by SLC7A5.
- glutamine [cytosol] + homoserine [compartment s] ⇌ glutamine [compartment s] + homoserine [cytosol]. RCR40500, encoded by SLC7A5.
- glutamine [compartment s] + Na+ [compartment s] → glutamine [cytosol] + Na+ [cytosol]. RCR41005, encoded by SLC38A2 or SLC38A1 or SLC38A4 or SLC6A19 or SLC6A15 or SLC1A5 or SLC6A14.
- glutamine [cytosol] + H+ [cytosol] → glutamine [mitochondrion] + H+ [mitochondrion]. RCR20088, no gene assigned.
- glutamine [cytosol] + methionine [compartment s] ⇌ glutamine [compartment s] + methionine [cytosol]. RCR41046, encoded by SLC7A5.
- glutamine [cytosol] + leucine [compartment s] ⇌ glutamine [compartment s] + leucine [cytosol]. RCR41047, encoded by SLC7A5.
- glutamine [cytosol] + isoleucine [compartment s] ⇌ glutamine [compartment s] + isoleucine [cytosol]. RCR41048, encoded by SLC7A5.
- glutamine [compartment s] + glycine [cytosol] + Na+ [compartment s] → glutamine [cytosol] + glycine [compartment s] + Na+ [cytosol]. RCR41119, encoded by SLC7A5 or SLC7A6.
- glutamine [cytosol] + Na+ [compartment s] + serine [compartment s] → glutamine [compartment s] + Na+ [cytosol] + serine [cytosol]. RCR41136, encoded by SLC1A5 or SLC7A6.
- glutamine [compartment s] + Na+ [compartment s] + serine [cytosol] → glutamine [cytosol] + Na+ [cytosol] + serine [compartment s]. RCR41121, encoded by SLC1A5 or SLC7A6.
- glutamine [cytosol] + methionine [compartment s] + Na+ [compartment s] → glutamine [compartment s] + methionine [cytosol] + Na+ [cytosol]. RCR41151, encoded by SLC7A5 or SLC7A6.
- glutamine [compartment s] + methionine [cytosol] + Na+ [compartment s] → glutamine [cytosol] + methionine [compartment s] + Na+ [cytosol]. RCR41122, encoded by SLC7A5 or SLC7A6.
- glutamine [cytosol] + Na+ [compartment s] + tryptophan [compartment s] → glutamine [compartment s] + Na+ [cytosol] + tryptophan [cytosol]. RCR41166, encoded by SLC7A5 or SLC7A6.
- glutamine [compartment s] + Na+ [compartment s] + tryptophan [cytosol] → glutamine [cytosol] + Na+ [cytosol] + tryptophan [compartment s]. RCR41123, encoded by SLC7A5 or SLC7A6.
- glutamine [cytosol] + Na+ [compartment s] + phenylalanine [compartment s] → glutamine [compartment s] + Na+ [cytosol] + phenylalanine [cytosol]. RCR41181, encoded by SLC7A6.
- glutamine [compartment s] + Na+ [compartment s] + phenylalanine [cytosol] → glutamine [cytosol] + Na+ [cytosol] + phenylalanine [compartment s]. RCR41124, encoded by SLC7A5 or SLC7A6.
- glutamine [cytosol] + Na+ [compartment s] + tyrosine [compartment s] → glutamine [compartment s] + Na+ [cytosol] + tyrosine [cytosol]. RCR41196, encoded by SLC7A6.
- glutamine [compartment s] + Na+ [compartment s] + tyrosine [cytosol] → glutamine [cytosol] + Na+ [cytosol] + tyrosine [compartment s]. RCR41125, encoded by SLC7A5 or SLC7A6.
- cysteine [compartment s] + glutamine [cytosol] + Na+ [compartment s] → cysteine [cytosol] + glutamine [compartment s] + Na+ [cytosol]. RCR41211, encoded by SLC1A4 or SLC1A5 or SLC7A6.
- cysteine [cytosol] + serine [compartment s] ⇌ cysteine [compartment s] + serine [cytosol]. RCR40068, encoded by SLC7A5.
- cysteine [compartment s] → cysteine [cytosol]. RCR40066, encoded by SLC7A8 or SLC3A2 or SLC7A5 or SLC36A1 or SLC7A3 or SLC7A2 or SLC7A7 or SLC43A2 or SLC7A1 or SLC7A10 or SLC43A1.
- cysteine [cytosol] + tyrosine [compartment s] ⇌ cysteine [compartment s] + tyrosine [cytosol]. RCR40069, encoded by SLC7A5.
- cysteine [cytosol] + proline [compartment s] ⇌ cysteine [compartment s] + proline [cytosol]. RCR40122, encoded by SLC7A5.
- cysteine [cytosol] + homoserine [compartment s] ⇌ cysteine [compartment s] + homoserine [cytosol]. RCR40156, encoded by SLC7A5.
- cysteine [cytosol] + phenylalanine [compartment s] ⇌ cysteine [compartment s] + phenylalanine [cytosol]. RCR40239, encoded by SLC7A5 or ABCA1.
- cysteine [cytosol] + valine [compartment s] ⇌ cysteine [compartment s] + valine [cytosol]. RCR40245, encoded by SLC7A5.
- cysteine [cytosol] + tryptophan [compartment s] ⇌ cysteine [compartment s] + tryptophan [cytosol]. RCR40505, encoded by SLC7A5.
- cysteine [cytosol] + threonine [compartment s] ⇌ cysteine [compartment s] + threonine [cytosol]. RCR40513, encoded by SLC7A5.
- cysteine [cytosol] + methionine [compartment s] ⇌ cysteine [compartment s] + methionine [cytosol]. RCR41055, encoded by SLC7A5.
- cysteine [cytosol] + isoleucine [compartment s] ⇌ cysteine [compartment s] + isoleucine [cytosol]. RCR41070, encoded by SLC7A5.
- cysteine [compartment s] + glycine [cytosol] + Na+ [compartment s] → cysteine [cytosol] + glycine [compartment s] + Na+ [cytosol]. RCR41209, encoded by SLC7A6.
- cysteine [cytosol] + glycine [compartment s] + Na+ [compartment s] → cysteine [compartment s] + glycine [cytosol] + Na+ [cytosol]. RCR41096, encoded by SLC7A5 or SLC7A6.
- cysteine [compartment s] + Na+ [compartment s] + serine [cytosol] → cysteine [cytosol] + Na+ [cytosol] + serine [compartment s]. RCR41212, encoded by SLC1A4 or SLC1A5 or SLC7A6.
- cysteine [cytosol] + glutamine [compartment s] + Na+ [compartment s] → cysteine [compartment s] + glutamine [cytosol] + Na+ [cytosol]. RCR41126, encoded by SLC1A5 or SLC7A6.
- cysteine [compartment s] + methionine [cytosol] + Na+ [compartment s] → cysteine [cytosol] + methionine [compartment s] + Na+ [cytosol]. RCR41213, encoded by SLC7A6.
- cysteine [cytosol] + Na+ [compartment s] + serine [compartment s] → cysteine [compartment s] + Na+ [cytosol] + serine [cytosol]. RCR41141, encoded by SLC1A4 or SLC1A5 or SLC7A6.
- cysteine [compartment s] + Na+ [compartment s] + tryptophan [cytosol] → cysteine [cytosol] + Na+ [cytosol] + tryptophan [compartment s]. RCR41214, encoded by SLC7A6.
- cysteine [cytosol] + methionine [compartment s] + Na+ [compartment s] → cysteine [compartment s] + methionine [cytosol] + Na+ [cytosol]. RCR41156, encoded by SLC7A5 or SLC7A6.
- cysteine [compartment s] + Na+ [compartment s] + phenylalanine [cytosol] → cysteine [cytosol] + Na+ [cytosol] + phenylalanine [compartment s]. RCR41215, encoded by SLC7A6.
- cysteine [cytosol] + Na+ [compartment s] + tryptophan [compartment s] → cysteine [compartment s] + Na+ [cytosol] + tryptophan [cytosol]. RCR41171, encoded by SLC7A5 or SLC7A6.
- cysteine [compartment s] + Na+ [compartment s] + tyrosine [cytosol] → cysteine [cytosol] + Na+ [cytosol] + tyrosine [compartment s]. RCR41216, encoded by SLC7A6.
- cysteine [cytosol] + Na+ [compartment s] + phenylalanine [compartment s] → cysteine [compartment s] + Na+ [cytosol] + phenylalanine [cytosol]. RCR41186, encoded by SLC7A6.
- cysteine [compartment s] + leucine [cytosol] + Na+ [compartment s] → cysteine [cytosol] + leucine [compartment s] + Na+ [cytosol]. RCR41217, encoded by SLC7A6.
- cysteine [cytosol] + Na+ [compartment s] + tyrosine [compartment s] → cysteine [compartment s] + Na+ [cytosol] + tyrosine [cytosol]. RCR41201, encoded by SLC7A6.
- cysteine [compartment s] + Na+ [compartment s] + proline [cytosol] → cysteine [cytosol] + Na+ [cytosol] + proline [compartment s]. RCR41218, encoded by SLC7A6.
- cysteine [cytosol] + leucine [compartment s] + Na+ [compartment s] → cysteine [compartment s] + leucine [cytosol] + Na+ [cytosol]. RCR41232, encoded by SLC7A6.
- cysteine [compartment s] + Na+ [compartment s] + valine [cytosol] → cysteine [cytosol] + Na+ [cytosol] + valine [compartment s]. RCR41220, encoded by SLC7A6.
- cysteine [cytosol] + Na+ [compartment s] + proline [compartment s] → cysteine [compartment s] + Na+ [cytosol] + proline [cytosol]. RCR41247, encoded by SLC7A6.
- cysteine [compartment s] + Na+ [compartment s] + threonine [cytosol] → cysteine [cytosol] + Na+ [cytosol] + threonine [compartment s]. RCR41221, encoded by SLC1A4 or SLC1A5 or SLC7A11 or SLC7A6.
- cysteine [cytosol] + Na+ [compartment s] + valine [compartment s] → cysteine [compartment s] + Na+ [cytosol] + valine [cytosol]. RCR41277, encoded by SLC7A6.
- cysteine [compartment s] + homoserine [cytosol] + Na+ [compartment s] → cysteine [cytosol] + homoserine [compartment s] + Na+ [cytosol]. RCR41222, encoded by SLC7A6.
- cysteine [cytosol] + Na+ [compartment s] + threonine [compartment s] → cysteine [compartment s] + Na+ [cytosol] + threonine [cytosol]. RCR41292, encoded by SLC1A4 or SLC1A5 or SLC7A6.
- cysteine [compartment s] + isoleucine [cytosol] + Na+ [compartment s] → cysteine [cytosol] + isoleucine [compartment s] + Na+ [cytosol]. RCR41223, encoded by SLC7A6.
- cysteine [cytosol] + homoserine [compartment s] + Na+ [compartment s] → cysteine [compartment s] + homoserine [cytosol] + Na+ [cytosol]. RCR41307, encoded by SLC7A6.
- cysteine [compartment s] + lysine [cytosol] + Na+ [compartment s] → cysteine [cytosol] + lysine [compartment s] + Na+ [cytosol]. RCR41369, encoded by SLC7A6.
- cysteine [cytosol] + isoleucine [compartment s] + Na+ [compartment s] → cysteine [compartment s] + isoleucine [cytosol] + Na+ [cytosol]. RCR41322, encoded by SLC7A6.
- arginine [cytosol] + cysteine [compartment s] + Na+ [compartment s] → arginine [compartment s] + cysteine [cytosol] + Na+ [cytosol]. RCR41370, encoded by SLC7A6.
- cysteine [cytosol] + histidine [compartment s] → cysteine [compartment s] + histidine [cytosol]. RCR41439, encoded by SLC7A9 and SLC3A1 and SLC7A6.
- cysteine [compartment s] + Na+ [compartment s] + ornithine [cytosol] → cysteine [cytosol] + Na+ [cytosol] + ornithine [compartment s]. RCR41371, encoded by SLC7A6.
- cysteine [compartment s] + histidine [cytosol] + Na+ [compartment s] → cysteine [cytosol] + histidine [compartment s] + Na+ [cytosol]. RCR41372, encoded by SLC7A6.
- histidine [compartment s] + tryptophan [cytosol] → histidine [cytosol] + tryptophan [compartment s]. RCR41436, encoded by SLC7A9 and SLC3A1 and SLC7A6.
- alanine [compartment s] + histidine [cytosol] + Na+ [compartment s] → alanine [cytosol] + histidine [compartment s] + Na+ [cytosol]. RCR41337, encoded by SLC7A6.
- histidine [compartment s] + leucine [cytosol] → histidine [cytosol] + leucine [compartment s]. RCR41440, encoded by SLC7A9 and SLC3A1 and SLC7A6.
- glutamine [compartment s] + histidine [cytosol] + Na+ [compartment s] → glutamine [cytosol] + histidine [compartment s] + Na+ [cytosol]. RCR41342, encoded by SLC7A6.
- glutamine [cytosol] + leucine [compartment s] + Na+ [compartment s] → glutamine [compartment s] + leucine [cytosol] + Na+ [cytosol]. RCR41226, encoded by SLC7A6.
- glutamine [compartment s] + leucine [cytosol] + Na+ [compartment s] → glutamine [cytosol] + leucine [compartment s] + Na+ [cytosol]. RCR41127, encoded by SLC7A5 or SLC7A6.
- glutamine [cytosol] + Na+ [compartment s] + proline [compartment s] → glutamine [compartment s] + Na+ [cytosol] + proline [cytosol]. RCR41241, encoded by SLC7A6.
- glutamine [compartment s] + Na+ [compartment s] + proline [cytosol] → glutamine [cytosol] + Na+ [cytosol] + proline [compartment s]. RCR41128, encoded by SLC7A5 or SLC7A6.
- glutamine [cytosol] + Na+ [compartment s] + valine [compartment s] → glutamine [compartment s] + Na+ [cytosol] + valine [cytosol]. RCR41271, encoded by SLC7A6.
- glutamine [compartment s] + Na+ [compartment s] + valine [cytosol] → glutamine [cytosol] + Na+ [cytosol] + valine [compartment s]. RCR41130, encoded by SLC7A5 or SLC7A6.
- glutamine [cytosol] + Na+ [compartment s] + threonine [compartment s] → glutamine [compartment s] + Na+ [cytosol] + threonine [cytosol]. RCR41286, encoded by SLC1A5 or SLC7A6.
- glutamine [compartment s] + Na+ [compartment s] + threonine [cytosol] → glutamine [cytosol] + Na+ [cytosol] + threonine [compartment s]. RCR41131, encoded by SLC1A5 or SLC7A6.
- glutamine [cytosol] + homoserine [compartment s] + Na+ [compartment s] → glutamine [compartment s] + homoserine [cytosol] + Na+ [cytosol]. RCR41301, encoded by SLC7A6.
- glutamine [compartment s] + homoserine [cytosol] + Na+ [compartment s] → glutamine [cytosol] + homoserine [compartment s] + Na+ [cytosol]. RCR41132, encoded by SLC7A5 or SLC7A6.
- glutamine [cytosol] + isoleucine [compartment s] + Na+ [compartment s] → glutamine [compartment s] + isoleucine [cytosol] + Na+ [cytosol]. RCR41316, encoded by SLC7A6.
- glutamine [compartment s] + isoleucine [cytosol] + Na+ [compartment s] → glutamine [cytosol] + isoleucine [compartment s] + Na+ [cytosol]. RCR41133, encoded by SLC7A5 or SLC7A6.
- isoleucine [cytosol] ⇌ isoleucine [compartment s]. RCR40999, encoded by SLC7A8 or SLC3A2 or SLC7A5 or SLC36A1 or SLC7A3 or SLC7A2 or SLC7A7 or SLC43A2 or SLC7A1 or SLC43A1.
- isoleucine [cytosol] + serine [compartment s] ⇌ isoleucine [compartment s] + serine [cytosol]. RCR41051, encoded by SLC7A5.
- isoleucine [cytosol] + methionine [compartment s] ⇌ isoleucine [compartment s] + methionine [cytosol]. RCR41062, encoded by SLC7A5.
- isoleucine [cytosol] + tryptophan [compartment s] ⇌ isoleucine [compartment s] + tryptophan [cytosol]. RCR41064, encoded by SLC7A5 or ABCA1.
- isoleucine [cytosol] + phenylalanine [compartment s] ⇌ isoleucine [compartment s] + phenylalanine [cytosol]. RCR41066, encoded by SLC7A5 or ABCA1.
- isoleucine [cytosol] + tyrosine [compartment s] ⇌ isoleucine [compartment s] + tyrosine [cytosol]. RCR41068, encoded by SLC7A5.
- isoleucine [cytosol] + leucine [compartment s] ⇌ isoleucine [compartment s] + leucine [cytosol]. RCR41076, encoded by SLC7A5.
- isoleucine [cytosol] + proline [compartment s] ⇌ isoleucine [compartment s] + proline [cytosol]. RCR41077, encoded by SLC7A5.
- isoleucine [cytosol] + valine [compartment s] ⇌ isoleucine [compartment s] + valine [cytosol]. RCR41079, encoded by SLC7A5.
- isoleucine [cytosol] + threonine [compartment s] ⇌ isoleucine [compartment s] + threonine [cytosol]. RCR41080, encoded by SLC7A5.
- homoserine [cytosol] + isoleucine [compartment s] ⇌ homoserine [compartment s] + isoleucine [cytosol]. RCR41081, encoded by SLC7A5.
- homoserine [cytosol] + serine [compartment s] ⇌ homoserine [compartment s] + serine [cytosol]. RCR40154, encoded by SLC7A5.
- homoserine [cytosol] + tyrosine [compartment s] ⇌ homoserine [compartment s] + tyrosine [cytosol]. RCR40155, encoded by SLC7A5.
- homoserine [cytosol] + proline [compartment s] ⇌ homoserine [compartment s] + proline [cytosol]. RCR40157, encoded by SLC7A5.
- homoserine [cytosol] + phenylalanine [compartment s] ⇌ homoserine [compartment s] + phenylalanine [cytosol]. RCR40243, encoded by SLC7A5 or ABCA1.
- homoserine [cytosol] + valine [compartment s] ⇌ homoserine [compartment s] + valine [cytosol]. RCR40248, encoded by SLC7A5.
- homoserine [cytosol] + tryptophan [compartment s] ⇌ homoserine [compartment s] + tryptophan [cytosol]. RCR40510, encoded by SLC7A5 or ABCA1.
- homoserine [cytosol] + threonine [compartment s] ⇌ homoserine [compartment s] + threonine [cytosol]. RCR40517, encoded by SLC7A5.
- homoserine [cytosol] + methionine [compartment s] ⇌ homoserine [compartment s] + methionine [cytosol]. RCR41061, encoded by SLC7A5.
- homoserine [cytosol] + leucine [compartment s] ⇌ homoserine [compartment s] + leucine [cytosol]. RCR41075, encoded by SLC7A5.
- glycine [cytosol] + homoserine [compartment s] + Na+ [compartment s] → glycine [compartment s] + homoserine [cytosol] + Na+ [cytosol]. RCR41299, encoded by SLC7A6.
- glycine [compartment s] + Na+ [compartment s] + serine [cytosol] → glycine [cytosol] + Na+ [cytosol] + serine [compartment s]. RCR41091, encoded by SLC7A5 or SLC7A6.
- glycine [cytosol] + Na+ [compartment s] + serine [compartment s] → glycine [compartment s] + Na+ [cytosol] + serine [cytosol]. RCR41134, encoded by SLC7A5 or SLC7A6.
- glycine [compartment s] + methionine [cytosol] + Na+ [compartment s] → glycine [cytosol] + methionine [compartment s] + Na+ [cytosol]. RCR41092, encoded by SLC7A5 or SLC7A6.
- glycine [cytosol] + methionine [compartment s] + Na+ [compartment s] → glycine [compartment s] + methionine [cytosol] + Na+ [cytosol]. RCR41149, encoded by SLC7A5 or SLC7A6.
- glycine [compartment s] + Na+ [compartment s] + tryptophan [cytosol] → glycine [cytosol] + Na+ [cytosol] + tryptophan [compartment s]. RCR41093, encoded by SLC7A5 or SLC7A6.
- glycine [cytosol] + Na+ [compartment s] + tryptophan [compartment s] → glycine [compartment s] + Na+ [cytosol] + tryptophan [cytosol]. RCR41164, encoded by SLC7A5 or SLC7A6.
- glycine [compartment s] + Na+ [compartment s] + phenylalanine [cytosol] → glycine [cytosol] + Na+ [cytosol] + phenylalanine [compartment s]. RCR41094, encoded by SLC7A5 or SLC7A6.
- glycine [cytosol] + Na+ [compartment s] + phenylalanine [compartment s] → glycine [compartment s] + Na+ [cytosol] + phenylalanine [cytosol]. RCR41179, encoded by SLC7A6.
- glycine [compartment s] + Na+ [compartment s] + tyrosine [cytosol] → glycine [cytosol] + Na+ [cytosol] + tyrosine [compartment s]. RCR41095, encoded by SLC7A5 or SLC7A6.
- glycine [cytosol] + Na+ [compartment s] + tyrosine [compartment s] → glycine [compartment s] + Na+ [cytosol] + tyrosine [cytosol]. RCR41194, encoded by SLC7A6.
- glycine [compartment s] + leucine [cytosol] + Na+ [compartment s] → glycine [cytosol] + leucine [compartment s] + Na+ [cytosol]. RCR41097, encoded by SLC7A5 or SLC7A6.
- glycine [cytosol] + leucine [compartment s] + Na+ [compartment s] → glycine [compartment s] + leucine [cytosol] + Na+ [cytosol]. RCR41224, encoded by SLC7A6.
- glycine [compartment s] + Na+ [compartment s] + proline [cytosol] → glycine [cytosol] + Na+ [cytosol] + proline [compartment s]. RCR41098, encoded by SLC7A5 or SLC7A6.
- glycine [cytosol] + Na+ [compartment s] + proline [compartment s] → glycine [compartment s] + Na+ [cytosol] + proline [cytosol]. RCR41239, encoded by SLC7A6.
- glycine [compartment s] + Na+ [compartment s] + valine [cytosol] → glycine [cytosol] + Na+ [cytosol] + valine [compartment s]. RCR41100, encoded by SLC7A5 or SLC7A6.
- glycine [cytosol] + Na+ [compartment s] + valine [compartment s] → glycine [compartment s] + Na+ [cytosol] + valine [cytosol]. RCR41269, encoded by SLC7A6.
- glycine [compartment s] + Na+ [compartment s] + threonine [cytosol] → glycine [cytosol] + Na+ [cytosol] + threonine [compartment s]. RCR41101, encoded by SLC7A5 or SLC7A6.
- glycine [cytosol] + Na+ [compartment s] + threonine [compartment s] → glycine [compartment s] + Na+ [cytosol] + threonine [cytosol]. RCR41284, encoded by SLC7A6.
- glycine [compartment s] + homoserine [cytosol] + Na+ [compartment s] → glycine [cytosol] + homoserine [compartment s] + Na+ [cytosol]. RCR41102, encoded by SLC7A5 or SLC7A6.
- glycine [cytosol] + isoleucine [compartment s] + Na+ [compartment s] → glycine [compartment s] + isoleucine [cytosol] + Na+ [cytosol]. RCR41314, encoded by SLC7A6.
- glycine [compartment s] + isoleucine [cytosol] + Na+ [compartment s] → glycine [cytosol] + isoleucine [compartment s] + Na+ [cytosol]. RCR41103, encoded by SLC7A5 or SLC7A6.
- isoleucine [compartment s] + Na+ [compartment s] + serine [cytosol] → isoleucine [cytosol] + Na+ [cytosol] + serine [compartment s]. RCR41317, encoded by SLC7A6.
- H+ [cytosol] + isoleucine [cytosol] → H+ [mitochondrion] + isoleucine [mitochondrion]. RCR20091, no gene assigned.
- isoleucine [cytosol] + Na+ [compartment s] + serine [compartment s] → isoleucine [compartment s] + Na+ [cytosol] + serine [cytosol]. RCR41148, encoded by SLC7A5 or SLC7A6.
- isoleucine [compartment s] + methionine [cytosol] + Na+ [compartment s] → isoleucine [cytosol] + methionine [compartment s] + Na+ [cytosol]. RCR41318, encoded by SLC7A6.
- isoleucine [cytosol] + methionine [compartment s] + Na+ [compartment s] → isoleucine [compartment s] + methionine [cytosol] + Na+ [cytosol]. RCR41163, encoded by SLC7A5 or SLC7A6.
- isoleucine [compartment s] + Na+ [compartment s] + tryptophan [cytosol] → isoleucine [cytosol] + Na+ [cytosol] + tryptophan [compartment s]. RCR41319, encoded by SLC7A6.
- isoleucine [cytosol] + Na+ [compartment s] + tryptophan [compartment s] → isoleucine [compartment s] + Na+ [cytosol] + tryptophan [cytosol]. RCR41178, encoded by SLC7A5 or SLC7A6.
- isoleucine [compartment s] + Na+ [compartment s] + phenylalanine [cytosol] → isoleucine [cytosol] + Na+ [cytosol] + phenylalanine [compartment s]. RCR41320, encoded by SLC7A6.
- isoleucine [cytosol] + Na+ [compartment s] + phenylalanine [compartment s] → isoleucine [compartment s] + Na+ [cytosol] + phenylalanine [cytosol]. RCR41193, encoded by SLC7A6.
- isoleucine [compartment s] + Na+ [compartment s] + tyrosine [cytosol] → isoleucine [cytosol] + Na+ [cytosol] + tyrosine [compartment s]. RCR41321, encoded by SLC7A6.
- isoleucine [cytosol] + Na+ [compartment s] + tyrosine [compartment s] → isoleucine [compartment s] + Na+ [cytosol] + tyrosine [cytosol]. RCR41208, encoded by SLC7A6.
- isoleucine [compartment s] + leucine [cytosol] + Na+ [compartment s] → isoleucine [cytosol] + leucine [compartment s] + Na+ [cytosol]. RCR41323, encoded by SLC7A6.
- isoleucine [cytosol] + leucine [compartment s] + Na+ [compartment s] → isoleucine [compartment s] + leucine [cytosol] + Na+ [cytosol]. RCR41238, encoded by SLC7A6.
- isoleucine [compartment s] + Na+ [compartment s] + proline [cytosol] → isoleucine [cytosol] + Na+ [cytosol] + proline [compartment s]. RCR41324, encoded by SLC7A6.
- isoleucine [cytosol] + Na+ [compartment s] + proline [compartment s] → isoleucine [compartment s] + Na+ [cytosol] + proline [cytosol]. RCR41253, encoded by SLC7A6.
- isoleucine [compartment s] + Na+ [compartment s] + valine [cytosol] → isoleucine [cytosol] + Na+ [cytosol] + valine [compartment s]. RCR41326, encoded by SLC7A6.
- isoleucine [cytosol] + Na+ [compartment s] + valine [compartment s] → isoleucine [compartment s] + Na+ [cytosol] + valine [cytosol]. RCR41283, encoded by SLC7A6.
- isoleucine [compartment s] + Na+ [compartment s] + threonine [cytosol] → isoleucine [cytosol] + Na+ [cytosol] + threonine [compartment s]. RCR41327, encoded by SLC7A6.
- isoleucine [cytosol] + Na+ [compartment s] + threonine [compartment s] → isoleucine [compartment s] + Na+ [cytosol] + threonine [cytosol]. RCR41298, encoded by SLC7A6.
- homoserine [cytosol] + isoleucine [compartment s] + Na+ [compartment s] → homoserine [compartment s] + isoleucine [cytosol] + Na+ [cytosol]. RCR41328, encoded by SLC7A6.
- homoserine [compartment s] + Na+ [compartment s] + serine [cytosol] → homoserine [cytosol] + Na+ [cytosol] + serine [compartment s]. RCR41302, encoded by SLC7A6.
- homoserine [cytosol] + Na+ [compartment s] + serine [compartment s] → homoserine [compartment s] + Na+ [cytosol] + serine [cytosol]. RCR41147, encoded by SLC7A5 or SLC7A6.
- homoserine [compartment s] + methionine [cytosol] + Na+ [compartment s] → homoserine [cytosol] + methionine [compartment s] + Na+ [cytosol]. RCR41303, encoded by SLC7A6.
- homoserine [cytosol] + methionine [compartment s] + Na+ [compartment s] → homoserine [compartment s] + methionine [cytosol] + Na+ [cytosol]. RCR41162, encoded by SLC7A5 or SLC7A6.
- homoserine [compartment s] + Na+ [compartment s] + tryptophan [cytosol] → homoserine [cytosol] + Na+ [cytosol] + tryptophan [compartment s]. RCR41304, encoded by SLC7A6.
- homoserine [cytosol] + Na+ [compartment s] + tryptophan [compartment s] → homoserine [compartment s] + Na+ [cytosol] + tryptophan [cytosol]. RCR41177, encoded by SLC7A5 or SLC7A6.
- homoserine [compartment s] + Na+ [compartment s] + phenylalanine [cytosol] → homoserine [cytosol] + Na+ [cytosol] + phenylalanine [compartment s]. RCR41305, encoded by SLC7A6.
- homoserine [cytosol] + Na+ [compartment s] + phenylalanine [compartment s] → homoserine [compartment s] + Na+ [cytosol] + phenylalanine [cytosol]. RCR41192, encoded by SLC7A6.
- homoserine [compartment s] + Na+ [compartment s] + tyrosine [cytosol] → homoserine [cytosol] + Na+ [cytosol] + tyrosine [compartment s]. RCR41306, encoded by SLC7A6.
- homoserine [cytosol] + Na+ [compartment s] + tyrosine [compartment s] → homoserine [compartment s] + Na+ [cytosol] + tyrosine [cytosol]. RCR41207, encoded by SLC7A6.
- homoserine [compartment s] + leucine [cytosol] + Na+ [compartment s] → homoserine [cytosol] + leucine [compartment s] + Na+ [cytosol]. RCR41308, encoded by SLC7A6.
- homoserine [cytosol] + leucine [compartment s] + Na+ [compartment s] → homoserine [compartment s] + leucine [cytosol] + Na+ [cytosol]. RCR41237, encoded by SLC7A6.
- homoserine [compartment s] + Na+ [compartment s] + proline [cytosol] → homoserine [cytosol] + Na+ [cytosol] + proline [compartment s]. RCR41309, encoded by SLC7A6.
- homoserine [cytosol] + Na+ [compartment s] + proline [compartment s] → homoserine [compartment s] + Na+ [cytosol] + proline [cytosol]. RCR41252, encoded by SLC7A6.
- homoserine [compartment s] + Na+ [compartment s] + valine [cytosol] → homoserine [cytosol] + Na+ [cytosol] + valine [compartment s]. RCR41311, encoded by SLC7A6.
- homoserine [cytosol] + Na+ [compartment s] + valine [compartment s] → homoserine [compartment s] + Na+ [cytosol] + valine [cytosol]. RCR41282, encoded by SLC7A6.